Glycolysis / Gluconeogenesis in Lacticaseibacillus rhamnosus
Subsystem of Lactobacillus rhamnosus strain 186_LRHA (Tjmoutinho/Lactobacillus), a genome-scale metabolic model of Lacticaseibacillus rhamnosus. It holds 23 reactions and 34 genes.
The model file names no subsystems; reactions are grouped by the subsystem or pathway that their identifiers have in BiGG, VMH, KEGG or MetaCyc, so a group may be only a fragment of its pathway.

- ATP + Oxaloacetate → ADP + CO2 + Phosphoenolpyruvate in the cytosol. ATP:oxaloacetate carboxy-lyase (transphosphorylating;phosphoenolpyruvate-forming) (EC 4.1.1.49), encoded by 47715__SBML_DOTeSBML_DOT__peg_._2043.
- Oxaloacetate + ITP ⇌ CO2 + Phosphoenolpyruvate + IDP in the cytosol. ITP:oxaloacetate carboxy-lyase (adding ITP; phosphoenolpyruvate-forming) (EC 4.1.1.32), encoded by 47715__SBML_DOTeSBML_DOT__peg_._2807.
- ATP + Pyruvate ⇌ ADP + Phosphoenolpyruvate + H+ in the cytosol. ATP:pyruvate 2-O-phosphotransferase (EC 2.7.1.40), encoded by 47715__SBML_DOTeSBML_DOT__peg_._983.
- 2-Phospho-D-glycerate ⇌ H2O + Phosphoenolpyruvate in the cytosol. 2-phospho-D-glycerate hydro-lyase (phosphoenolpyruvate-forming) (EC 4.2.1.11), encoded by 47715__SBML_DOTeSBML_DOT__peg_._934.
- H2O + Salicin-6P → beta-D-Glucose 6-phosphate + Saligenin in the cytosol. Salicin 6-phosphate glucohydrolase (EC 3.2.1.86), encoded by (47715__SBML_DOTeSBML_DOT__peg_._2007 or 47715__SBML_DOTeSBML_DOT__peg_._2214 or 47715__SBML_DOTeSBML_DOT__peg_._2619 or 47715__SBML_DOTeSBML_DOT__peg_._2731 or 47715__SBML_DOTeSBML_DOT__peg_._485 or 47715__SBML_DOTeSBML_DOT__peg_._49) or (47715__SBML_DOTeSBML_DOT__peg_._2007 or 47715__SBML_DOTeSBML_DOT__peg_._2214 or 47715__SBML_DOTeSBML_DOT__peg_._2619 or 47715__SBML_DOTeSBML_DOT__peg_._2731 or 47715__SBML_DOTeSBML_DOT__peg_._485 or 47715__SBML_DOTeSBML_DOT__peg_._49).
- beta-D-Glucose 6-phosphate ⇌ D-fructose-6-phosphate in the cytosol. beta-D-Glucose 6-phosphate ketol-isomerase (EC 5.3.1.9), encoded by 47715__SBML_DOTeSBML_DOT__peg_._2229.
- ATP + beta-D-Glucose ⇌ ADP + H+ + beta-D-Glucose 6-phosphate in the cytosol. ATP:beta-D-glucose 6-phosphotransferase (EC 2.7.1.1, 2.7.1.2), encoded by 47715__SBML_DOTeSBML_DOT__peg_._2373.
- D-glucose-6-phosphate ⇌ beta-D-Glucose 6-phosphate in the cytosol. alpha-D-Glucose 6-phosphate ketol-isomerase (EC 5.1.3.15, 5.3.1.9), encoded by 47715__SBML_DOTeSBML_DOT__peg_._2229.
- NAD + Phosphate + Glyceraldehyde3-phosphate ⇌ NADH + H+ + 1,3-Bisphospho-D-glycerate in the cytosol. D-Glyceraldehyde-3-phosphate:NAD+ oxidoreductase(phosphorylating) (EC 1.2.1.12, 1.2.1.59), encoded by 47715__SBML_DOTeSBML_DOT__peg_._937.
- ATP + 3-Phosphoglycerate ⇌ ADP + 1,3-Bisphospho-D-glycerate in the cytosol. ATP:3-phospho-D-glycerate 1-phosphotransferase (EC 2.7.2.3), encoded by 47715__SBML_DOTeSBML_DOT__peg_._936.
- H+ + 1,3-Bisphospho-D-glycerate ⇌ DPG in the cytosol. 3-phospho-D-glycerate 1,2-phosphomutase (EC 5.4.2.1, 5.4.2.4), encoded by 47715__SBML_DOTeSBML_DOT__peg_._955.
- Oxaloacetate + GTP → CO2 + GDP + Phosphoenolpyruvate in the cytosol. GTP:oxaloacetate carboxy-lyase (adding GTP;phosphoenolpyruvate-forming) (EC 4.1.1.32), encoded by 47715__SBML_DOTeSBML_DOT__peg_._2807.
- NAD + L-Lactate ⇌ NADH + Pyruvate + H+ in the cytosol. (S)-Lactate:NAD+ oxidoreductase (EC 1.1.1.27), encoded by (47715__SBML_DOTeSBML_DOT__peg_._1365 or 47715__SBML_DOTeSBML_DOT__peg_._2408 or 47715__SBML_DOTeSBML_DOT__peg_._257 or 47715__SBML_DOTeSBML_DOT__peg_._671) or (47715__SBML_DOTeSBML_DOT__peg_._1365 or 47715__SBML_DOTeSBML_DOT__peg_._2408 or 47715__SBML_DOTeSBML_DOT__peg_._257 or 47715__SBML_DOTeSBML_DOT__peg_._671).
- Pyruvate + TPP + H+ → CO2 + 2-Hydroxyethyl-ThPP in the cytosol. pyruvate:thiamin diphosphate acetaldehydetransferase (decarboxylating) (EC 1.2.4.1, 2.2.1.6, 4.1.1.1), encoded by 47715__SBML_DOTeSBML_DOT__peg_._1079 or (47715__SBML_DOTeSBML_DOT__peg_._253 and 47715__SBML_DOTeSBML_DOT__peg_._254).
- Lipoamide + 2-Hydroxyethyl-ThPP ⇌ TPP + S-Acetyldihydrolipoamide in the cytosol. 2-(alpha-Hydroxyethyl)thiamine diphosphate:lipoamide (EC 1.2.4.1), encoded by 47715__SBML_DOTeSBML_DOT__peg_._253 and 47715__SBML_DOTeSBML_DOT__peg_._254.
- Acetyl-CoA + Dihydrolipoamide ⇌ CoA + S-Acetyldihydrolipoamide in the cytosol. acetyl-CoA:enzyme N6-(dihydrolipoyl)lysine S-acetyltransferase (EC 2.3.1.12), encoded by 47715__SBML_DOTeSBML_DOT__peg_._255.
- Glyceraldehyde3-phosphate ⇌ Glycerone-phosphate in the cytosol. D-glyceraldehyde-3-phosphate aldose-ketose-isomerase (EC 5.3.1.1), encoded by 47715__SBML_DOTeSBML_DOT__peg_._1527 or 47715__SBML_DOTeSBML_DOT__peg_._935.
- 2 H+ + 2 Glucose-1-phosphate ⇌ D-Glucose + alpha-D-glucose-1,6-biphosphate in the cytosol. D-Glucose-1-phosphate:D-glucose-1-phosphate 6-phosphotransferase (EC 2.7.1.41), encoded by 47715__SBML_DOTeSBML_DOT__peg_._2577 or 47715__SBML_DOTeSBML_DOT__peg_._2584.
- D-Glucose ⇌ beta-D-Glucose in the cytosol. D-glucose 1-epimerase (EC 5.1.3.3), encoded by 47715__SBML_DOTeSBML_DOT__peg_._502 or 47715__SBML_DOTeSBML_DOT__peg_._626.
- H2O + Arbutin-6P → Quinol + beta-D-Glucose 6-phosphate in the cytosol. Arbutin 6-phosphate glucohydrolase (EC 3.2.1.86), encoded by (47715__SBML_DOTeSBML_DOT__peg_._2007 or 47715__SBML_DOTeSBML_DOT__peg_._2214 or 47715__SBML_DOTeSBML_DOT__peg_._2619 or 47715__SBML_DOTeSBML_DOT__peg_._2731 or 47715__SBML_DOTeSBML_DOT__peg_._485 or 47715__SBML_DOTeSBML_DOT__peg_._49) or (47715__SBML_DOTeSBML_DOT__peg_._2007 or 47715__SBML_DOTeSBML_DOT__peg_._2214 or 47715__SBML_DOTeSBML_DOT__peg_._2619 or 47715__SBML_DOTeSBML_DOT__peg_._2731 or 47715__SBML_DOTeSBML_DOT__peg_._485 or 47715__SBML_DOTeSBML_DOT__peg_._49).
- 2-Phospho-D-glycerate ⇌ 3-Phosphoglycerate in the cytosol. 2-Phospho-D-glycerate 2,3-phosphomutase (EC 5.4.2.1, 5.4.2.11, 5.4.2.12), encoded by 47715__SBML_DOTeSBML_DOT__peg_._3074 or 47715__SBML_DOTeSBML_DOT__peg_._791.
- NAD + Ethanol ⇌ NADH + H+ + Acetaldehyde in the cytosol. Ethanol:NAD+ oxidoreductase (EC 1.1.1.1, 1.1.1.71), encoded by (47715__SBML_DOTeSBML_DOT__peg_._1022 or 47715__SBML_DOTeSBML_DOT__peg_._426) or (47715__SBML_DOTeSBML_DOT__peg_._1022 or 47715__SBML_DOTeSBML_DOT__peg_._426).
- Glucose-1-phosphate ⇌ D-glucose-6-phosphate in the cytosol. alpha-D-Glucose 1-phosphate 1,6-phosphomutase (EC 5.4.2.2, 5.4.2.5), encoded by 47715__SBML_DOTeSBML_DOT__peg_._924.

Genes: 47715__SBML_DOTeSBML_DOT__peg_._2043, 47715__SBML_DOTeSBML_DOT__peg_._253, 47715__SBML_DOTeSBML_DOT__peg_._254, 47715__SBML_DOTeSBML_DOT__peg_._2807, 47715__SBML_DOTeSBML_DOT__peg_._983, 47715__SBML_DOTeSBML_DOT__peg_._2007, 47715__SBML_DOTeSBML_DOT__peg_._2214, 47715__SBML_DOTeSBML_DOT__peg_._2619, 47715__SBML_DOTeSBML_DOT__peg_._2731, 47715__SBML_DOTeSBML_DOT__peg_._485, 47715__SBML_DOTeSBML_DOT__peg_._49, 47715__SBML_DOTeSBML_DOT__peg_._937, 47715__SBML_DOTeSBML_DOT__peg_._2229, 47715__SBML_DOTeSBML_DOT__peg_._1365, 47715__SBML_DOTeSBML_DOT__peg_._2408, 47715__SBML_DOTeSBML_DOT__peg_._257, 47715__SBML_DOTeSBML_DOT__peg_._671, 47715__SBML_DOTeSBML_DOT__peg_._1527, 47715__SBML_DOTeSBML_DOT__peg_._935, 47715__SBML_DOTeSBML_DOT__peg_._255, 47715__SBML_DOTeSBML_DOT__peg_._2373, 47715__SBML_DOTeSBML_DOT__peg_._2577, 47715__SBML_DOTeSBML_DOT__peg_._2584, 47715__SBML_DOTeSBML_DOT__peg_._936, 47715__SBML_DOTeSBML_DOT__peg_._3074, 47715__SBML_DOTeSBML_DOT__peg_._791, 47715__SBML_DOTeSBML_DOT__peg_._1022, 47715__SBML_DOTeSBML_DOT__peg_._426, 47715__SBML_DOTeSBML_DOT__peg_._1079, 47715__SBML_DOTeSBML_DOT__peg_._934, 47715__SBML_DOTeSBML_DOT__peg_._955, 47715__SBML_DOTeSBML_DOT__peg_._924, 47715__SBML_DOTeSBML_DOT__peg_._502, 47715__SBML_DOTeSBML_DOT__peg_._626